# Toluene degradation - Dechloromonas sp. TW-R-39-2
KEGG pathway dech00623
Organism: Dechloromonas sp. TW-R-39-2 (Prokaryotes > Bacteria > Betaproteobacteria > Dechloromonas)
Projected from a reference pathway through KEGG orthologs, so not all of it need apply to this organism.
Class: Metabolism > Xenobiotics biodegradation and metabolism

Reactions:
  Toluene => o-Cresol. Toluene + Oxygen + NADH + H+ <=> o-Cresol + NAD+ + H2O (R03560, EC 1.14.13.243). Catalysed by phenol/toluene 2-monooxygenase (NADH) P3/A3: GBK02_02790; phenol/toluene 2-monooxygenase (NADH) P1/A1: GBK02_02780; phenol/toluene 2-monooxygenase (NADH) P2/A2: GBK02_02785; phenol/toluene 2-monooxygenase (NADH) P4/A4: GBK02_02795; phenol/toluene 2-monooxygenase (NADH) P5/A5: GBK02_02800; phenol/toluene 2-monooxygenase (NADH) P0/A0: GBK02_02775.
  o-Cresol => 2,3-Dihydroxytoluene. o-Cresol + Oxygen + NADH + H+ <=> 2,3-Dihydroxytoluene + NAD+ + H2O (R03608, EC 1.14.13.243). Catalysed by phenol/toluene 2-monooxygenase (NADH) P3/A3: GBK02_02790; phenol/toluene 2-monooxygenase (NADH) P1/A1: GBK02_02780; phenol/toluene 2-monooxygenase (NADH) P2/A2: GBK02_02785; phenol/toluene 2-monooxygenase (NADH) P4/A4: GBK02_02795; phenol/toluene 2-monooxygenase (NADH) P5/A5: GBK02_02800; phenol/toluene 2-monooxygenase (NADH) P0/A0: GBK02_02775.
  3-Chloro-2-methyldienelactone => 3-Chloro-2-methylmaleylacetate. 3-Chloro-2-methyldienelactone + H2O <=> 3-Chloro-2-methylmaleylacetate (R09220, EC 3.1.1.45). Catalysed by carboxymethylenebutenolidase: GBK02_03095.
  2-Chloro-5-methyl-cis-dienelactone => 2-Chloro-5-methylmaleylacetate. 2-Chloro-5-methyl-cis-dienelactone + H2O <=> 2-Chloro-5-methylmaleylacetate (R09222, EC 3.1.1.45). Catalysed by carboxymethylenebutenolidase: GBK02_03095.
